Valine, leucine, and isoleucine metabolism in Escherichia coli (genome 562.28696)
Subsystem of BiGGr 562_28696, a genome-scale metabolic model of Escherichia coli (genome 562.28696). It holds 16 reactions and 16 genes.
The model file names no subsystems; reactions are grouped by the subsystem or pathway that their identifiers have in BiGG, VMH, KEGG or MetaCyc, so a group may be only a fragment of its pathway.

1. 3-isopropylmalate dehydrogenase (IPMD), EC 1.1.1.85
   (2R,3S)-3-isopropylmalate(2-) + NAD(1-) -> (2S)-2-isopropyl-3-oxosuccinate(2-) + hydron + NADH(2-)  (cytosol)
   Genes: KGIMLKEO_03636 or KGIMLKEO_00343
   Rhea 10892

2. 2-Oxo-4-methyl-3-carboxypentanoate decarboxylation (OMCDC), EC 1.1.1.85
   (2S)-2-isopropyl-3-oxosuccinate(2-) + hydron -> 4-methyl-2-oxopentanoate + CO2  (cytosol)
   Genes: none (spontaneous)
   Rhea 25078

3. leucine transaminase (irreversible) (LEUTAi), EC 2.6.1.42, 2.6.1.6, 2.6.1.67
   4-methyl-2-oxopentanoate + L-glutamate(1-) -> 2-oxoglutarate(2-) + L-leucine zwitterion  (cytosol)
   Genes: KGIMLKEO_02857 or KGIMLKEO_03202
   Rhea 18321

4. isoleucine transaminase (ILETA), EC 2.6.1.42
   2-oxoglutarate(2-) + L-isoleucine zwitterion <-> (S)-3-methyl-2-oxovalerate + L-glutamate(1-)  (cytosol)
   Genes: KGIMLKEO_02857
   Rhea 24801

5. valine transaminase (VALTA), EC 2.6.1.42, 2.6.1.6
   2-oxoglutarate(2-) + L-valine zwitterion <-> 3-methyl-2-oxobutanoate + L-glutamate(1-)  (cytosol)
   Genes: KGIMLKEO_02857
   Rhea 24813

6. 2-isopropylmalate synthase (IPPS), EC 2.3.3.13
   3-methyl-2-oxobutanoate + acetyl-CoA(4-) + H2O -> (2S)-2-isopropylmalate(2-) + coenzyme A(4-) + hydron  (cytosol)
   Genes: KGIMLKEO_03637
   Rhea 21524

7. 2-isopropylmalate hydratase (IPPMIb), EC 4.2.1.33
   2-isopropylmaleate(2-) + H2O <-> (2S)-2-isopropylmalate(2-)  (cytosol)
   Genes: KGIMLKEO_03634 and KGIMLKEO_03635
   Rhea 16293

8. 2-aceto-2-hydroxybutanoate synthase (ACHBS), EC 2.2.1.6
   2-oxobutanoate + hydron + pyruvate -> (S)-2-acetyl-2-hydroxybutanoate + CO2  (cytosol)
   Genes: (KGIMLKEO_02768 and KGIMLKEO_02769) or (KGIMLKEO_03639 and KGIMLKEO_03640)
   Rhea 27654

9. ketol-acid reductoisomerase (2-Acetolactate) (KARA2), EC 1.1.1.86
   (S)-2-acetyl-2-hydroxybutanoate + hydron + NADPH(4-) <-> (2R,3R)-2,3-dihydroxy-3-methylpentanoate + NADP(3-)  (cytosol)
   Genes: KGIMLKEO_02861
   Rhea 13493

10. Dihydroxy-acid dehydratase (2,3-dihydroxy-3-methylpentanoate) (DHAD2), EC 4.2.1.9
   (2R,3R)-2,3-dihydroxy-3-methylpentanoate -> (S)-3-methyl-2-oxovalerate + H2O  (cytosol)
   Genes: KGIMLKEO_02858
   Rhea 27694

11. ketol-acid reductoisomerase (2,3-dihydroxy-3-methylbutanoate) (KARA1), EC 1.1.1.383, 1.1.1.86
   (R)-2,3-dihydroxy-3-methylbutanoate + NADP(3-) <-> (2S)-2-hydroxy-2-methyl-3-oxobutanoate + hydron + NADPH(4-)  (cytosol)
   Genes: KGIMLKEO_02861
   Rhea 22068

12. acetolactate synthase (ACLS), EC 2.2.1.6
   hydron + 2 pyruvate -> (2S)-2-hydroxy-2-methyl-3-oxobutanoate + CO2  (cytosol)
   Genes: (KGIMLKEO_03639 and KGIMLKEO_03640) or (KGIMLKEO_02768 and KGIMLKEO_02769)
   Rhea 25249

13. Valine-pyruvate aminotransferase (VPAMTr), EC 2.6.1.66
   3-methyl-2-oxobutanoate + L-alanine <-> pyruvate + L-valine zwitterion  (cytosol)
   Genes: KGIMLKEO_02615
   Rhea 22912

14. dihydroxy-acid dehydratase (2,3-dihydroxy-3-methylbutanoate) (DHAD1), EC 4.2.1.9
   (R)-2,3-dihydroxy-3-methylbutanoate -> 3-methyl-2-oxobutanoate + H2O  (cytosol)
   Genes: KGIMLKEO_02858
   Rhea 24809

15. 3-isopropylmalate dehydratase (IPPMIa), EC 4.2.1.33
   (2R,3S)-3-isopropylmalate(2-) <-> 2-isopropylmaleate(2-) + H2O  (cytosol)
   Genes: KGIMLKEO_03634 and KGIMLKEO_03635
   Rhea 10676

16. L-threonine deaminase (THRD_L), EC 4.3.1.19
   L-threonine zwitterion -> 2-oxobutanoate + ammonium  (cytosol)
   Genes: KGIMLKEO_02859 or KGIMLKEO_02142
   Rhea 22108